One subsystem of BGN4_eu (carrascomj/mmodes), a genome-scale metabolic model of Bifidobacterium bifidum BGN4: 7 reactions and 8 genes.
The model file names no subsystems; reactions are grouped by the subsystem or pathway that their identifiers have in BiGG, VMH, KEGG or MetaCyc, so a group may be only a fragment of its pathway.

- 2 Ferrocytochrome C + 2 H+ + 0.5 O2 => 2 Ferricytochrome c + H2O in the cytosol. cytochrome-c oxidase (2 protons) (EC 1.9.3.1), encoded by 484020.6.peg.640.
- (S)-lactate + Ubiquinone-8 => pyruvate + Ubiquinol-8 in the cytosol. L-Lactate dehydrogenase (ubiquinone) (EC 1.1.2.3), encoded by 484020.6.peg.974 or 484020.6.peg.529.
- (S)-lactate + Menaquinone 8 => Menaquinol 8 + pyruvate in the cytosol. L-Lactate dehydrogenase (menaquinone) (EC 1.1.2.3), encoded by 484020.6.peg.974 or 484020.6.peg.529.
- FADH2 + Ubiquinone-8 <=> FAD + Ubiquinol-8 in the cytosol. succinate dehyrdogenase (EC 1.3.99.1), encoded by 484020.6.peg.1173 and 484020.6.peg.1168.
- 2 H+ [extracellular space] + NADH [cytosol] + NADP+ [cytosol] => 2 H+ [cytosol] + NAD+ [cytosol] + NADPH [cytosol]. NAD(P) transhydrogenase (EC 1.6.1.1), encoded by 484020.6.peg.845 and (484020.6.peg.844 or 484020.6.peg.843).
- Fumarate + Ubiquinol-8 => Ubiquinone-8 + Succinate in the cytosol. fumarate reductase (EC 1.3.99.1), no gene assigned.
- Ubiquinone-8 + Succinate => Fumarate + Ubiquinol-8 in the cytosol. succinate dehydrogenase (irreversible) (EC 1.3.5.2), encoded by (484020.6.peg.1173 and 484020.6.peg.1168) or 484020.6.peg.1168.

Subsystem: Oxidative Phosphorylation